One subsystem of AGORA2 Cutibacterium acnes HL086PA1, a genome-scale metabolic model of Cutibacterium acnes HL086PA1, version 2.01: 17 reactions and 23 genes.

1. NAD Kinase, EC 2.7.1.23
   ATP + Nicotinamide adenine dinucleotide -> ADP + proton + Nicotinamide adenine dinucleotide phosphate  (cytosol)
   Genes: HMPREF9591_RS01540

2. NAD kinase (dTTP), EC 2.7.1.23
   dTTP + Nicotinamide adenine dinucleotide -> dTDP + proton + Nicotinamide adenine dinucleotide phosphate  (cytosol)
   Genes: HMPREF9591_RS01540

3. NADP phosphatase, EC 3.1.3.-, 3.1.3.1, 3.1.3.2
   Water + Nicotinamide adenine dinucleotide phosphate -> Nicotinamide adenine dinucleotide + hydrogenphosphate  (cytosol)
   Genes: WP_032496928.1

4. nicotinamide-nucleotide adenylyltransferase, EC 2.7.7.1, 2.7.7.18
   ATP + proton + NMN -> Nicotinamide adenine dinucleotide + Diphosphate  (cytosol)
   Genes: (HMPREF9591_RS00150 or WP_002516532.1) or HMPREF9591_RS04180

5. NMN phosphatase, EC 3.1.3.2
   ADP + proton + NMN -> ATP + N-Ribosylnicotinamide  (cytosol)
   Genes: HMPREF9591_RS09340

6. Purine-Nucleoside Phosphorylase, EC 2.4.2.-, 2.4.2.1
   hydrogenphosphate + N-Ribosylnicotinamide <-> proton + Nicotinamide + alpha-D-Ribose 1-phosphate  (cytosol)
   Genes: HMPREF9591_RS00265 or WP_002519602.1

7. nicotinamidase, EC 3.5.1.19
   Water + Nicotinamide -> Nicotinate + Ammonium  (cytosol)
   Genes: WP_002515543.1 or HMPREF9591_RS03490

8. NAPRTase, EC 2.4.2.11
   proton + Nicotinate + 5-Phospho-alpha-D-ribose 1-diphosphate -> Nicotinate D-ribonucleotide + Diphosphate  (cytosol)
   Genes: HMPREF9591_RS00080 or WP_002516151.1

9. Nicotinate-Nucleotide Adenylyltransferase, EC 2.7.7.1, 2.7.7.18
   ATP + proton + Nicotinate D-ribonucleotide -> Deamino-NAD+ + Diphosphate  (cytosol)
   Genes: 765093.3.1562_4.peg

10. NAD synthase (nh3), EC 6.3.1.5, 6.3.5.1
   ATP + Deamino-NAD+ + Ammonium -> AMP + proton + Nicotinamide adenine dinucleotide + Diphosphate  (cytosol)
   Genes: 765093.3.1252.peg

11. NAD Synthase (Glutamine-Hydrolysing), EC 6.3.5.1
   ATP + Deamino-NAD+ + L-glutamine + Water -> AMP + L-glutamate + proton + Nicotinamide adenine dinucleotide + Diphosphate  (cytosol)
   Genes: HMPREF9591_RS05590

12. Nicotinate-nucleotide dimethylbenzimidazole phosphoribosyltransferase, EC 2.4.2.21
   5,6-Dimethylbenzimidazole + Nicotinate D-ribonucleotide -> N1-(5-Phospho-alpha-D-ribosyl)-5,6-dimethylbenzimidazole + proton + Nicotinate  (cytosol)
   Genes: WP_002518760.1 or HMPREF9591_RS10270 or HMPREF9591_RS03685

13. nucleotide phosphatase, EC 2.4.2.1
   proton + Nicotinate + alpha-D-Ribose 1-phosphate <-> Nicotinate D-ribonucleoside + hydrogenphosphate  (cytosol)
   Genes: HMPREF9591_RS00265 or WP_002519602.1

14. Nicotinate D-Ribonucleotide Phosphohydrolase, EC 3.1.3.-, 3.1.3.5
   Water + Nicotinate D-ribonucleotide -> Nicotinate D-ribonucleoside + hydrogenphosphate  (cytosol)
   Genes: HMPREF9591_RS06480 or HMPREF9591_RS06475

15. Nicotinamide-D-Ribonucleotide Amidohydrolase, EC 3.5.1.42
   Water + NMN <-> Ammonium + Nicotinate D-ribonucleotide  (cytosol)
   Genes: WP_002535313.1

16. NAD(P) transhydrogenase (B-specific), EC 1.6.1.1
   Nicotinamide adenine dinucleotide + Nicotinamide adenine dinucleotide phosphate - reduced <-> Nicotinamide adenine dinucleotide - reduced + Nicotinamide adenine dinucleotide phosphate  (cytosol)
   Genes: HMPREF9591_RS05175 or HMPREF9591_RS05170

17. NAD(P) transhydrogenase, EC 1.6.1.1
   2 proton [extracellular space] + Nicotinamide adenine dinucleotide - reduced [cytosol] + Nicotinamide adenine dinucleotide phosphate [cytosol] -> 2 proton [cytosol] + Nicotinamide adenine dinucleotide [cytosol] + Nicotinamide adenine dinucleotide phosphate - reduced [cytosol]
   Genes: HMPREF9591_RS05175 and HMPREF9591_RS05170

Genes: HMPREF9591_RS01540, WP_032496928.1, 765093.3.1252.peg, HMPREF9591_RS05590, HMPREF9591_RS00080, WP_002516151.1, HMPREF9591_RS00150, WP_002516532.1, HMPREF9591_RS04180, HMPREF9591_RS09340, WP_002515543.1, HMPREF9591_RS03490, 765093.3.1562_4.peg, WP_002518760.1, HMPREF9591_RS10270, HMPREF9591_RS03685, HMPREF9591_RS00265, WP_002519602.1, HMPREF9591_RS06480, HMPREF9591_RS06475, HMPREF9591_RS05175, HMPREF9591_RS05170, WP_002535313.1

Subsystem: NAD metabolism